A KEGG organism pathway
Organism: Neisseria meningitidis 053442 (serogroup C) (Prokaryotes > Bacteria > Betaproteobacteria > Neisseria)
Projected from a reference pathway through KEGG orthologs, so not all of it need apply to this organism.

[Reaction sequence 1]
Step 1: Acetyl-[acyl-carrier protein] + Malonyl-[acyl-carrier protein] => Acetoacetyl-[acp]. Acetyl-[acyl-carrier protein] + Malonyl-[acyl-carrier protein] <=> Acetoacetyl-[acp] + CO2 + Acyl-carrier protein (R04355, EC 2.3.1.179). Catalysed by 3-oxoacyl-[acyl-carrier-protein] synthase II: fabF2 (NMCC_1613), fabF1 (NMCC_1926).
Step 2: Acetoacetyl-[acp] <=> (3R)-3-Hydroxybutanoyl-[acyl-carrier protein]. (3R)-3-Hydroxybutanoyl-[acyl-carrier protein] + NADP+ <=> Acetoacetyl-[acp] + NADPH + H+ (R04533, EC 1.1.1.100). Catalysed by 3-oxoacyl-[acyl-carrier protein] reductase: fabG (NMCC_0298).
Step 3: (3R)-3-Hydroxybutanoyl-[acyl-carrier protein] <=> But-2-enoyl-[acyl-carrier protein]. (3R)-3-Hydroxybutanoyl-[acyl-carrier protein] <=> But-2-enoyl-[acyl-carrier protein] + H2O (R04428, EC 4.2.1.59). Catalysed by 3-hydroxyacyl-[acyl-carrier-protein] dehydratase: fabZ (NMCC_1973).
Step 4: But-2-enoyl-[acyl-carrier protein] <=> Butyryl-[acp]. Butyryl-[acp] + NAD+ <=> But-2-enoyl-[acyl-carrier protein] + NADH + H+ (R04429, EC 1.3.1.9). Catalysed by enoyl-[acyl-carrier protein] reductase I: fabI (NMCC_1807). Alternatively: Butyryl-[acp] + NADP+ <=> But-2-enoyl-[acyl-carrier protein] + NADPH + H+ (R04430, EC 1.3.1.10). Catalysed by enoyl-[acyl-carrier protein] reductase I: fabI.
Step 5: Butyryl-[acp] + Malonyl-[acyl-carrier protein] => 3-Oxohexanoyl-[acp]. Butyryl-[acp] + Malonyl-[acyl-carrier protein] <=> 3-Oxohexanoyl-[acp] + CO2 + Acyl-carrier protein (R04952, EC 2.3.1.179). Catalysed by 3-oxoacyl-[acyl-carrier-protein] synthase II: fabF2, fabF1.
Step 6: 3-Oxohexanoyl-[acp] <=> (3R)-3-Hydroxyhexanoyl-[acyl-carrier protein]. (3R)-3-Hydroxyhexanoyl-[acyl-carrier protein] + NADP+ <=> 3-Oxohexanoyl-[acp] + NADPH + H+ (R04953, EC 1.1.1.100). Catalysed by 3-oxoacyl-[acyl-carrier protein] reductase: fabG.
Step 7: (3R)-3-Hydroxyhexanoyl-[acyl-carrier protein] <=> trans-Hex-2-enoyl-[acp]. (3R)-3-Hydroxyhexanoyl-[acyl-carrier protein] <=> trans-Hex-2-enoyl-[acp] + H2O (R04954, EC 4.2.1.59). Catalysed by 3-hydroxyacyl-[acyl-carrier-protein] dehydratase: fabZ.
Step 8: trans-Hex-2-enoyl-[acp] <=> Hexanoyl-[acp]. Hexanoyl-[acp] + NAD+ <=> trans-Hex-2-enoyl-[acp] + NADH + H+ (R04955, EC 1.3.1.9). Catalysed by enoyl-[acyl-carrier protein] reductase I: fabI. Alternatively: Hexanoyl-[acp] + NADP+ <=> trans-Hex-2-enoyl-[acp] + NADPH + H+ (R04956, EC 1.3.1.10). Catalysed by enoyl-[acyl-carrier protein] reductase I: fabI.
Step 9: Hexanoyl-[acp] + Malonyl-[acyl-carrier protein] => 3-Oxooctanoyl-[acp]. Hexanoyl-[acp] + Malonyl-[acyl-carrier protein] <=> 3-Oxooctanoyl-[acp] + CO2 + Acyl-carrier protein (R04957, EC 2.3.1.179). Catalysed by 3-oxoacyl-[acyl-carrier-protein] synthase II: fabF2, fabF1.
Step 10: 3-Oxooctanoyl-[acp] <=> (3R)-3-Hydroxyoctanoyl-[acyl-carrier protein]. (3R)-3-Hydroxyoctanoyl-[acyl-carrier protein] + NADP+ <=> 3-Oxooctanoyl-[acp] + NADPH + H+ (R04536, EC 1.1.1.100). Catalysed by 3-oxoacyl-[acyl-carrier protein] reductase: fabG.
Step 11: (3R)-3-Hydroxyoctanoyl-[acyl-carrier protein] <=> trans-Oct-2-enoyl-[acp]. (3R)-3-Hydroxyoctanoyl-[acyl-carrier protein] <=> trans-Oct-2-enoyl-[acp] + H2O (R04537, EC 4.2.1.59). Catalysed by 3-hydroxyacyl-[acyl-carrier-protein] dehydratase: fabZ.
Step 12: trans-Oct-2-enoyl-[acp] <=> Octanoyl-[acp]. Octanoyl-[acp] + NAD+ <=> trans-Oct-2-enoyl-[acp] + NADH + H+ (R04958, EC 1.3.1.9). Catalysed by enoyl-[acyl-carrier protein] reductase I: fabI. Alternatively: Octanoyl-[acp] + NADP+ <=> trans-Oct-2-enoyl-[acp] + NADPH + H+ (R04959, EC 1.3.1.10). Catalysed by enoyl-[acyl-carrier protein] reductase I: fabI.
Step 13: Octanoyl-[acp] + Malonyl-[acyl-carrier protein] => 3-Oxodecanoyl-[acp]. Octanoyl-[acp] + Malonyl-[acyl-carrier protein] <=> 3-Oxodecanoyl-[acp] + CO2 + Acyl-carrier protein (R04960, EC 2.3.1.179). Catalysed by 3-oxoacyl-[acyl-carrier-protein] synthase II: fabF2, fabF1.
Step 14: 3-Oxodecanoyl-[acp] <=> (3R)-3-Hydroxydecanoyl-[acyl-carrier protein]. (3R)-3-Hydroxydecanoyl-[acyl-carrier protein] + NADP+ <=> 3-Oxodecanoyl-[acp] + NADPH (R04534, EC 1.1.1.100). Catalysed by 3-oxoacyl-[acyl-carrier protein] reductase: fabG.
Step 15: (3R)-3-Hydroxydecanoyl-[acyl-carrier protein] <=> trans-Dec-2-enoyl-[acp]. (3R)-3-Hydroxydecanoyl-[acyl-carrier protein] <=> trans-Dec-2-enoyl-[acp] + H2O (R04535, EC 4.2.1.59). Catalysed by 3-hydroxyacyl-[acyl-carrier-protein] dehydratase: fabZ.
Step 16: trans-Dec-2-enoyl-[acp] <=> Decanoyl-[acp]. Decanoyl-[acp] + NAD+ <=> trans-Dec-2-enoyl-[acp] + NADH + H+ (R04961, EC 1.3.1.9). Catalysed by enoyl-[acyl-carrier protein] reductase I: fabI. Alternatively: Decanoyl-[acp] + NADP+ <=> trans-Dec-2-enoyl-[acp] + NADPH + H+ (R04962, EC 1.3.1.10). Catalysed by enoyl-[acyl-carrier protein] reductase I: fabI.
Step 17: Decanoyl-[acp] + Malonyl-[acyl-carrier protein] => 3-Oxododecanoyl-[acp]. Decanoyl-[acp] + Malonyl-[acyl-carrier protein] <=> 3-Oxododecanoyl-[acp] + CO2 + Acyl-carrier protein (R04963, EC 2.3.1.179). Catalysed by 3-oxoacyl-[acyl-carrier-protein] synthase II: fabF2, fabF1.
Step 18: 3-Oxododecanoyl-[acp] <=> (3R)-3-Hydroxydodecanoyl-[acyl-carrier protein]. (3R)-3-Hydroxydodecanoyl-[acyl-carrier protein] + NADP+ <=> 3-Oxododecanoyl-[acp] + NADPH + H+ (R04964, EC 1.1.1.100). Catalysed by 3-oxoacyl-[acyl-carrier protein] reductase: fabG.
Step 19: (3R)-3-Hydroxydodecanoyl-[acyl-carrier protein] <=> trans-Dodec-2-enoyl-[acp]. (3R)-3-Hydroxydodecanoyl-[acyl-carrier protein] <=> trans-Dodec-2-enoyl-[acp] + H2O (R04965, EC 4.2.1.59). Catalysed by 3-hydroxyacyl-[acyl-carrier-protein] dehydratase: fabZ.
Step 20: trans-Dodec-2-enoyl-[acp] <=> Dodecanoyl-[acyl-carrier protein]. Dodecanoyl-[acyl-carrier protein] + NAD+ <=> trans-Dodec-2-enoyl-[acp] + NADH + H+ (R04724, EC 1.3.1.9). Catalysed by enoyl-[acyl-carrier protein] reductase I: fabI. Alternatively: Dodecanoyl-[acyl-carrier protein] + NADP+ <=> trans-Dodec-2-enoyl-[acp] + NADPH + H+ (R04725, EC 1.3.1.10). Catalysed by enoyl-[acyl-carrier protein] reductase I: fabI.
Step 21: Dodecanoyl-[acyl-carrier protein] + Malonyl-[acyl-carrier protein] => 3-Oxotetradecanoyl-[acp]. Dodecanoyl-[acyl-carrier protein] + Malonyl-[acyl-carrier protein] <=> 3-Oxotetradecanoyl-[acp] + CO2 + Acyl-carrier protein (R04726, EC 2.3.1.179). Catalysed by 3-oxoacyl-[acyl-carrier-protein] synthase II: fabF2, fabF1.
Step 22: 3-Oxotetradecanoyl-[acp] <=> (3R)-3-Hydroxytetradecanoyl-[acyl-carrier protein]. (3R)-3-Hydroxytetradecanoyl-[acyl-carrier protein] + NADP+ <=> 3-Oxotetradecanoyl-[acp] + NADPH + H+ (R04566, EC 1.1.1.100). Catalysed by 3-oxoacyl-[acyl-carrier protein] reductase: fabG.
Step 23: (3R)-3-Hydroxytetradecanoyl-[acyl-carrier protein] <=> trans-Tetradec-2-enoyl-[acp]. (3R)-3-Hydroxytetradecanoyl-[acyl-carrier protein] <=> trans-Tetradec-2-enoyl-[acp] + H2O (R04568, EC 4.2.1.59). Catalysed by 3-hydroxyacyl-[acyl-carrier-protein] dehydratase: fabZ.
Step 24: trans-Tetradec-2-enoyl-[acp] <=> Tetradecanoyl-[acp]. Tetradecanoyl-[acp] + NAD+ <=> trans-Tetradec-2-enoyl-[acp] + NADH + H+ (R04966, EC 1.3.1.9). Catalysed by enoyl-[acyl-carrier protein] reductase I: fabI. Alternatively: Tetradecanoyl-[acp] + NADP+ <=> trans-Tetradec-2-enoyl-[acp] + NADPH + H+ (R04967, EC 1.3.1.10). Catalysed by enoyl-[acyl-carrier protein] reductase I: fabI.
Step 25: Tetradecanoyl-[acp] + Malonyl-[acyl-carrier protein] => 3-Oxohexadecanoyl-[acp]. Tetradecanoyl-[acp] + Malonyl-[acyl-carrier protein] <=> 3-Oxohexadecanoyl-[acp] + CO2 + Acyl-carrier protein (R04968, EC 2.3.1.179). Catalysed by 3-oxoacyl-[acyl-carrier-protein] synthase II: fabF2, fabF1.
Step 26: 3-Oxohexadecanoyl-[acp] <=> (3R)-3-Hydroxypalmitoyl-[acyl-carrier protein]. (3R)-3-Hydroxypalmitoyl-[acyl-carrier protein] + NADP+ <=> 3-Oxohexadecanoyl-[acp] + NADPH + H+ (R04543, EC 1.1.1.100). Catalysed by 3-oxoacyl-[acyl-carrier protein] reductase: fabG.
Step 27: (3R)-3-Hydroxypalmitoyl-[acyl-carrier protein] <=> trans-Hexadec-2-enoyl-[acp]. (3R)-3-Hydroxypalmitoyl-[acyl-carrier protein] <=> trans-Hexadec-2-enoyl-[acp] + H2O (R04544, EC 4.2.1.59). Catalysed by 3-hydroxyacyl-[acyl-carrier-protein] dehydratase: fabZ.
Step 28: trans-Hexadec-2-enoyl-[acp] <=> Hexadecanoyl-[acp]. Hexadecanoyl-[acp] + NAD+ <=> trans-Hexadec-2-enoyl-[acp] + NADH + H+ (R04969, EC 1.3.1.9). Catalysed by enoyl-[acyl-carrier protein] reductase I: fabI. Alternatively: Hexadecanoyl-[acp] + NADP+ <=> trans-Hexadec-2-enoyl-[acp] + NADPH + H+ (R04970, EC 1.3.1.10). Catalysed by enoyl-[acyl-carrier protein] reductase I: fabI.

[Reaction sequence 2 (genes listed for only part of it)]
Step 1: Acetyl-CoA <=> Malonyl-CoA. ATP + Acetyl-CoA + HCO3- <=> ADP + Orthophosphate + Malonyl-CoA (R00742, EC 6.4.1.2). Catalysed by acetyl-CoA carboxylase, biotin carboxylase subunit: accC (NMCC_0360); acetyl-CoA carboxylase carboxyl transferase subunit alpha: accA (NMCC_1058); acetyl-CoA carboxylase carboxyl transferase subunit beta: accD (NMCC_0635); acetyl-CoA carboxylase biotin carboxyl carrier protein: accB (NMCC_0361).
Step 2: Malonyl-CoA => Malonyl-[acyl-carrier protein]. Malonyl-CoA + Acyl-carrier protein <=> CoA + Malonyl-[acyl-carrier protein] (R01626, EC 2.3.1.39). Catalysed by [acyl-carrier-protein] S-malonyltransferase: fabD (NMCC_0301).
Step 3: From the substrate of step 1: Acetyl-CoA => Acetyl-[acyl-carrier protein]. Reaction R01624. No gene is listed for this step.
Step 4: Acetyl-[acyl-carrier protein] + Malonyl-[acyl-carrier protein] => Acetoacetyl-[acp]. Reaction R04355 (fabF2, fabF1), as in step 1 of reaction sequence 1.
Alternative to steps 3-4: Acetyl-CoA + Malonyl-[acyl-carrier protein] => Acetoacetyl-[acp]. Acetyl-CoA + Malonyl-[acyl-carrier protein] <=> Acetoacetyl-[acp] + CoA + CO2 (R10707, EC 2.3.1.180). Catalysed by 3-oxoacyl-[acyl-carrier-protein] synthase III: fabH (NMCC_0303).

[Further reactions]
Hexadecanoic acid => Palmitoyl-CoA. ATP + Hexadecanoic acid + CoA <=> AMP + Palmitoyl-CoA + Diphosphate (R01280, EC 6.2.1.3). Catalysed by long-chain-fatty-acid---CoA ligase: fadD1 (NMCC_1187), fadD2 (NMCC_1457).
Acyl-[acyl-carrier protein] + Malonyl-[acyl-carrier protein] => 3-Oxoacyl-[acyl-carrier protein]. Acyl-[acyl-carrier protein] + Malonyl-[acyl-carrier protein] <=> 3-Oxoacyl-[acyl-carrier protein] + CO2 + Acyl-carrier protein (R02768, EC 2.3.1.179). Catalysed by 3-oxoacyl-[acyl-carrier-protein] synthase II: fabF2, fabF1.
3-Oxoacyl-[acyl-carrier protein] <=> (3R)-3-Hydroxyacyl-[acyl-carrier protein]. (3R)-3-Hydroxyacyl-[acyl-carrier protein] + NADP+ <=> 3-Oxoacyl-[acyl-carrier protein] + NADPH + H+ (R02767, EC 1.1.1.100). Catalysed by 3-oxoacyl-[acyl-carrier protein] reductase: fabG.
(3R)-3-Hydroxyacyl-[acyl-carrier protein] <=> trans-2,3-Dehydroacyl-[acyl-carrier protein]. (3R)-3-Hydroxyacyl-[acyl-carrier protein] <=> trans-2,3-Dehydroacyl-[acyl-carrier protein] + H2O (R10208, EC 4.2.1.59). Catalysed by 3-hydroxyacyl-[acyl-carrier-protein] dehydratase: fabZ.
trans-2,3-Dehydroacyl-[acyl-carrier protein] <=> Acyl-[acyl-carrier protein]. Acyl-[acyl-carrier protein] + NAD+ <=> trans-2,3-Dehydroacyl-[acyl-carrier protein] + NADH + H+ (R01403, EC 1.3.1.9). Catalysed by enoyl-[acyl-carrier protein] reductase I: fabI.
trans-2,3-Dehydroacyl-[acyl-carrier protein] <=> Acyl-[acyl-carrier protein]. Acyl-[acyl-carrier protein] + NADP+ <=> trans-2,3-Dehydroacyl-[acyl-carrier protein] + NADPH + H+ (R01404, EC 1.3.1.10). Catalysed by enoyl-[acyl-carrier protein] reductase I: fabI.
Hexadecanoyl-[acp] + Malonyl-[acyl-carrier protein] => 3-Oxostearoyl-[acp]. Hexadecanoyl-[acp] + Malonyl-[acyl-carrier protein] <=> 3-Oxostearoyl-[acp] + Acyl-carrier protein + CO2 (R07762, EC 2.3.1.179). Catalysed by 3-oxoacyl-[acyl-carrier-protein] synthase II: fabF2, fabF1.
3-Oxostearoyl-[acp] <=> (3R)-3-Hydroxyoctadecanoyl-[acyl-carrier protein]. 3-Oxostearoyl-[acp] + NADPH + H+ <=> (3R)-3-Hydroxyoctadecanoyl-[acyl-carrier protein] + NADP+ (R07763, EC 1.1.1.100). Catalysed by 3-oxoacyl-[acyl-carrier protein] reductase: fabG.
(3R)-3-Hydroxyoctadecanoyl-[acyl-carrier protein] <=> (2E)-Octadecenoyl-[acp]. (3R)-3-Hydroxyoctadecanoyl-[acyl-carrier protein] <=> (2E)-Octadecenoyl-[acp] + H2O (R07764, EC 2.3.1.-, 4.2.1.-). Catalysed by 3-hydroxyacyl-[acyl-carrier-protein] dehydratase: fabZ.
(2E)-Octadecenoyl-[acp] <=> Octadecanoyl-[acyl-carrier protein]. (2E)-Octadecenoyl-[acp] + NADH + H+ <=> Octadecanoyl-[acyl-carrier protein] + NAD+ (R07765, EC 1.3.1.9). Catalysed by enoyl-[acyl-carrier protein] reductase I: fabI.
Long-chain fatty acid => Long-chain acyl-CoA. ATP + Long-chain fatty acid + CoA <=> AMP + Diphosphate + Long-chain acyl-CoA (R00390, EC 6.2.1.3). Catalysed by long-chain-fatty-acid---CoA ligase: fadD1, fadD2.

The pathway described above: Fatty acid biosynthesis - Neisseria meningitidis 053442 (serogroup C)
KEGG pathway nmn00061
Class: Metabolism > Lipid metabolism

[Modules complete in this genome]
beta-Oxidation, acyl-CoA synthesis (M00086)
Fatty acid biosynthesis, initiation (M00082)
Fatty acid biosynthesis, elongation (M00083)
